360115.5 (emmamglass/PATHGENN): genome-scale metabolic model of Coxiella burnetii RSA 331
File 360115.5.sbml in the GitHub repository emmamglass/PATHGENN.

The model has 938 reactions, 1029 metabolites and 613 genes. Metabolites by compartment: cytosol 983, extracellular 46.
The model file names no subsystems; reactions are grouped by the subsystem or pathway that their identifiers have in BiGG, VMH, KEGG or MetaCyc, so a group may be only a fragment of its pathway.

Subsystems (reactions, genes):
- Reactions with no subsystem: 74, 84
- Purine metabolism: 62, 61
- Pyrimidine metabolism: 56, 37
- Exchange and demand reactions: 47, 0
- Transport: 40, 0
- Fatty acid biosynthesis: 33, 21
- Glycolysis / Gluconeogenesis: 22, 31
- Porphyrin and chlorophyll metabolism: 21, 20
- Glycerophospholipid metabolism: 21, 15
- Metabolism of xenobiotics by cytochrome P450: 20, 4
- Ubiquinone and other terpenoid-quinone biosynthesis: 20, 15
- Valine, leucine and isoleucine degradation: 19, 14
- Glycine, serine and threonine metabolism: 18, 24
- Phenylalanine, tyrosine and tryptophan biosynthesis: 18, 19
- Lipopolysaccharide biosynthesis: 17, 20
- Alanine, aspartate and glutamate metabolism: 16, 17
- Arginine and proline metabolism: 16, 12
- Folate biosynthesis: 15, 12
- Cysteine and methionine metabolism: 15, 13
- Nicotinate and nicotinamide metabolism: 14, 18
- One carbon pool by folate: 14, 11
- Citrate cycle (TCA cycle): 13, 14
- Fatty acid elongation: 13, 5
- Pentose phosphate pathway: 12, 13
- Fructose and mannose metabolism: 11, 12
- Amino sugar and nucleotide sugar metabolism: 11, 12
- Lysine biosynthesis: 10, 12
- Pantothenate and CoA biosynthesis: 10, 7
- Fatty Acid Degradation: 9, 10
- Steroid biosynthesis: 9, 3
- Terpenoid backbone biosynthesis: 9, 8
- Thiamine metabolism: 9, 6
- Methane metabolism: 9, 12
- Vitamin B6 metabolism: 9, 8
- Chlorocyclohexane and chlorobenzene degradation: 9, 3
- Drug metabolism - other enzymes: 8, 10
- Riboflavin metabolism: 8, 7
- Phenylalanine metabolism: 8, 9
- Biotin metabolism: 7, 7
- Propanoate metabolism: 7, 6
- Pyruvate metabolism: 7, 7
- Peptidoglycan biosynthesis: 6, 9
- Glutathione metabolism: 6, 6
- Galactose metabolism: 6, 6
- Glyoxylate and dicarboxylate metabolism: 5, 11
- Chloroalkane and chloroalkene degradation: 5, 5
- Selenocompound metabolism: 5, 15
- Streptomycin biosynthesis: 5, 7
- Pentose and glucuronate interconversions: 5, 6
- C5-Branched dibasic acid metabolism: 5, 5
- Starch and sucrose metabolism: 5, 7
- Tryptophan metabolism: 5, 5
- beta-Alanine metabolism: 5, 6
- Drug metabolism - cytochrome P450: 4, 4
- Sulfur metabolism: 4, 7
- Inositol phosphate metabolism: 4, 4
- D-Glutamine and D-glutamate metabolism: 4, 5
- Histidine metabolism: 4, 3
- fatty acid beta-oxidation II (peroxisome): 3, 4
- Lysine degradation: 3, 3
- D-Alanine metabolism: 3, 4
- Taurine and hypotaurine metabolism: 3, 2
- Ether lipid metabolism: 3, 3
- Biosynthesis of unsaturated fatty acids: 3, 5
- Aminobenzoate degradation: 3, 3
- Geraniol degradation: 3, 3
- Nitrogen metabolism: 2, 4
- Naphthalene degradation: 2, 2
- Retinol metabolism: 2, 3
- Aminoacyl-tRNA biosynthesis: 2, 3
- Butanoate metabolism: 2, 2
- Carbon fixation in photosynthetic organisms: 2, 2
- Synthesis and degradation of ketone bodies: 2, 2
- Cyanoamino acid metabolism: 2, 1
- Phenylpropanoid biosynthesis: 2, 2
- molybdenum cofactor biosynthesis: 2, 3
- Benzoate degradation: 2, 2
- Fluorobenzoate degradation: 2, 1
- Toluene degradation: 2, 1
- Limonene and pinene degradation: 2, 2
- nitrogen fixation II (flavodoxin): 2, 0
- Tyrosine metabolism: 1, 2
- sulfide oxidation III (persulfide dioxygenase): 1, 1
- Butirosin and neomycin biosynthesis: 1, 1
- Biosynthesis of siderophore group nonribosomal peptides: 1, 1
- pyruvate fermentation to acetate and lactate I: 1, 9
- glycerol degradation V: 1, 1
- superpathway of seleno-compound metabolism: 1, 2
- Biosynthesis of ansamycins: 1, 1
- Glycerolipid metabolism: 1, 1
- Valine, leucine and isoleucine biosynthesis: 1, 1
- Lipoic acid metabolism: 1, 1
- N-Glycan biosynthesis: 1, 4
- Biosynthesis of 12-, 14- and 16-membered macrolides: 1, 1
- Biosynthesis of vancomycin group antibiotics: 1, 1
- Polyketide sugar unit biosynthesis: 1, 2
- superpathway of (Kdo)2-lipid A biosynthesis: 1, 1
- Sphingolipid metabolism: 1, 1
- Steroid hormone biosynthesis: 1, 1
- cyanate degradation: 1, 1
- Biosynthesis of type II polyketide products: 1, 1
- beta-alanine biosynthesis II: 1, 1
- unsaturated, even numbered fatty acid beta-oxidation: 1, 1
- Styrene degradation: 1, 1
- enterobacterial common antigen biosynthesis: 1, 2
- Kdo transfer to lipid IVA III (Chlamydia): 1, 3
- superpathway of cytosolic glycolysis (plants), pyruvate dehydrogenase and TCA cycle: 1, 3
- S-methyl-5'-thioadenosine degradation III: 1, 1
- Penicillin and cephalosporin biosynthesis: 1, 1
- Glycosphingolipid biosynthesis - ganglio series: 1, 1
- Ascorbate and aldarate metabolism: 1, 1
- L-lysine biosynthesis I: 1, 0
- L-leucine degradation I: 1, 0
- nitrite-dependent anaerobic methane oxidation: 1, 0
- iron reduction and absorption: 1, 0
- L-arginine degradation V (arginine deiminase pathway): 1, 0

Biomass reaction Biomass Reaction: 0.4 Protein biosynthesis + 0.15 RNA transcription + 0.05 DNA replication + 0.05 Lipid + 0.2 Cofactor Pool + 20 H2O + 20 ATP => Biomass + 20 ADP + 20 Phosphate